KBase model GCF_000020025.1: Glycolysis / Gluconeogenesis
Organism: Nostoc punctiforme PCC 73102
21 reactions and 34 genes.
The model file names no subsystems; reactions are grouped by the subsystem or pathway that their identifiers have in BiGG, VMH, KEGG or MetaCyc, so a group may be only a fragment of its pathway.

1. (S)-Lactate:NAD+ oxidoreductase (rxn00499_c0), EC 1.1.1.27
   NAD + L-Lactate ⇌ NADH + Pyruvate + H+  (cytosol)
   Genes: NPUN_RS10010 and NPUN_RS01330
   KEGG R00703

2. ATP:pyruvate 2-O-phosphotransferase (rxn00148_c0), EC 2.7.1.40
   ATP + Pyruvate ⇌ ADP + Phosphoenolpyruvate + H+  (cytosol)
   Genes: NPUN_RS00165 and NPUN_RS21600
   KEGG R00200

3. 2-phospho-D-glycerate hydro-lyase (phosphoenolpyruvate-forming) (rxn00459_c0), EC 4.2.1.11
   2-Phospho-D-glycerate ⇌ H2O + Phosphoenolpyruvate  (cytosol)
   Genes: NPUN_RS17740 and NPUN_RS31705
   KEGG R00658

4. pyruvate:thiamin diphosphate acetaldehydetransferase (decarboxylating) (rxn00011_c0), EC 1.2.4.1, 2.2.1.6, 4.1.1.1
   Pyruvate + TPP + H+ → CO2 + 2-Hydroxyethyl-ThPP  (cytosol)
   Genes: NPUN_RS10690 or (NPUN_RS09570 and NPUN_RS08810) or (NPUN_RS19450 and NPUN_RS28225)
   KEGG R00014

5. 2-(alpha-Hydroxyethyl)thiamine diphosphate:lipoamide (rxn02342_c0), EC 1.2.4.1
   Lipoamide + 2-Hydroxyethyl-ThPP ⇌ TPP + S-Acetyldihydrolipoamide  (cytosol)
   Genes: NPUN_RS19450 and NPUN_RS28225
   KEGG R03270

6. rxn00544 (rxn00544_c0), EC 4.1.1.1
   TPP + Acetaldehyde ⇌ 2-Hydroxyethyl-ThPP  (cytosol)
   Genes: NPUN_RS10690
   KEGG R00755

7. acetyl-CoA:enzyme N6-(dihydrolipoyl)lysine S-acetyltransferase (rxn01871_c0), EC 2.3.1.12
   Acetyl-CoA + Dihydrolipoamide ⇌ CoA + S-Acetyldihydrolipoamide  (cytosol)
   Genes: NPUN_RS32595 or NPUN_RS37680
   KEGG R02569

8. glycogen synthase (ADPGlc) (rxn08615_c0), EC 2.4.1.21
   ADPglucose + glycogen(n-1) ⇌ ADP + Glycogen  (cytosol)
   Genes: NPUN_RS19185

9. ATP:beta-D-glucose 6-phosphotransferase (rxn01169_c0), EC 2.7.1.1, 2.7.1.2
   ATP + beta-D-Glucose ⇌ ADP + H+ + beta-D-Glucose 6-phosphate  (cytosol)
   Genes: NPUN_RS25650
   KEGG R01600

10. beta-D-Glucose 6-phosphate ketol-isomerase (rxn02380_c0), EC 5.3.1.9
   beta-D-Glucose 6-phosphate ⇌ D-fructose-6-phosphate  (cytosol)
   Genes: NPUN_RS19830 and NPUN_RS05405
   KEGG R03321

11. alpha-D-Glucose 6-phosphate ketol-isomerase (rxn01977_c0), EC 5.1.3.15, 5.3.1.9
   D-glucose-6-phosphate ⇌ beta-D-Glucose 6-phosphate  (cytosol)
   Genes: NPUN_RS19830 and NPUN_RS05405
   KEGG R02739

12. 2-Phospho-D-glycerate 2,3-phosphomutase (rxn01106_c0), EC 5.4.2.1, 5.4.2.11, 5.4.2.12
   2-Phospho-D-glycerate ⇌ 3-Phosphoglycerate  (cytosol)
   Genes: NPUN_RS30600 or NPUN_RS21970
   KEGG R01518

13. ATP:3-phospho-D-glycerate 1-phosphotransferase (rxn01100_c0), EC 2.7.2.3
   ATP + 3-Phosphoglycerate ⇌ ADP + 1,3-Bisphospho-D-glycerate  (cytosol)
   Genes: NPUN_RS30050
   KEGG R01512

14. D-Glyceraldehyde-3-phosphate:NAD+ oxidoreductase(phosphorylating) (rxn00781_c0), EC 1.2.1.12, 1.2.1.59
   NAD + Phosphate + Glyceraldehyde3-phosphate ⇌ NADH + H+ + 1,3-Bisphospho-D-glycerate  (cytosol)
   Genes: NPUN_RS00170
   KEGG R01061

15. 3-Phospho-D-glyceroyl phosphate phosphohydrolase (rxn01103_c0), EC 3.6.1.7
   H2O + 1,3-Bisphospho-D-glycerate → Phosphate + H+ + 3-Phosphoglycerate  (cytosol)
   Genes: NPUN_RS05250
   KEGG R01515

16. D-Glyceraldehyde-3-phosphate:NADP+ oxidoreductase(phosphorylating) (rxn00782_c0), EC 1.2.1.13, 1.2.1.59
   NADPH + H+ + 1,3-Bisphospho-D-glycerate → NADP + Phosphate + Glyceraldehyde3-phosphate  (cytosol)
   Genes: NPUN_RS02280
   KEGG R01063

17. D-glyceraldehyde-3-phosphate aldose-ketose-isomerase (rxn00747_c0), EC 5.3.1.1
   Glyceraldehyde3-phosphate ⇌ Glycerone-phosphate  (cytosol)
   Genes: NPUN_RS21825 and NPUN_RS37245
   KEGG R01015

18. Ethanol:NAD+ oxidoreductase (rxn00543_c0), EC 1.1.1.1, 1.1.1.71
   NAD + Ethanol ⇌ NADH + H+ + Acetaldehyde  (cytosol)
   Genes: NPUN_RS16225 and NPUN_RS02925 and NPUN_RS10735 and NPUN_RS12535
   KEGG R00754

19. Acetaldehyde:NAD+ oxidoreductase (rxn00506_c0), EC 1.2.1.3, 1.2.1.5
   H2O + NAD + Acetaldehyde → NADH + Acetate + 2 H+  (cytosol)
   Genes: NPUN_RS16590 and NPUN_RS04265
   KEGG R00710

20. Acetate:CoA ligase (AMP-forming) (rxn00175_c0), EC 6.2.1.1
   ATP + CoA + Acetate ⇌ PPi + AMP + Acetyl-CoA + H+  (cytosol)
   Genes: NPUN_RS31835
   KEGG R00235

21. alpha-D-Glucose 1-phosphate 1,6-phosphomutase (rxn00704_c0), EC 5.4.2.2, 5.4.2.5
   Glucose-1-phosphate ⇌ D-glucose-6-phosphate  (cytosol)
   Genes: NPUN_RS22570 and NPUN_RS31370
   KEGG R08639